Parageobacillus_toebii_MAG_01_testmultiplegenomes (TheMEMOLab/SalmonMicrobialGenomeAtlas_SMGA): Pyruvate metabolism
Organism: Parageobacillus toebii
4 reactions and 7 genes.
The model file names no subsystems; reactions are grouped by the subsystem or pathway that their identifiers have in BiGG, VMH, KEGG or MetaCyc, so a group may be only a fragment of its pathway.

1. ATP pyruvate water phosphotransferase, EC 2.7.9.2
   ATP + H2O + Pyruvate -> 3 H+ + Phosphate + AMP + Phosphoenolpyruvate  (cytosol)
   Genes: Parageobacillus_toebii_MAG_01__testmultiplegenomes.RAST.CDS.1445

2. Acetyl CoA formate C acetyltransferase, EC 2.3.1.54
   Pyruvate + CoA -> Acetyl-CoA + Formate  (cytosol)
   Genes: Parageobacillus_toebii_MAG_01__testmultiplegenomes.RAST.CDS.1573 or Parageobacillus_toebii_MAG_01__testmultiplegenomes.RAST.CDS.75

3. acetyl CoA glyoxylate C acetyltransferase thioester hydrolysing carboxymethyl forming, EC 2.3.3.9, 4.1.3.2
   H2O + Acetyl-CoA + Glyoxylate -> H+ + CoA + L-Malate  (cytosol)
   Genes: Parageobacillus_toebii_MAG_01__testmultiplegenomes.RAST.CDS.1255 or Parageobacillus_toebii_MAG_01__testmultiplegenomes.RAST.CDS.620

4. Lactaldehyde NAD plus oxidoreductase, EC 1.1.1.21, 1.1.1.78, 1.1.1.79
   NAD+ + D-Lactaldehyde <-> H+ + NADH + Methylglyoxal  (cytosol)
   Genes: (Parageobacillus_toebii_MAG_01__testmultiplegenomes.RAST.CDS.2286 or Parageobacillus_toebii_MAG_01__testmultiplegenomes.RAST.CDS.1845) or (Parageobacillus_toebii_MAG_01__testmultiplegenomes.RAST.CDS.1845 or Parageobacillus_toebii_MAG_01__testmultiplegenomes.RAST.CDS.2286)

Genes: Parageobacillus_toebii_MAG_01__testmultiplegenomes.RAST.CDS.1445, Parageobacillus_toebii_MAG_01__testmultiplegenomes.RAST.CDS.1573, Parageobacillus_toebii_MAG_01__testmultiplegenomes.RAST.CDS.75, Parageobacillus_toebii_MAG_01__testmultiplegenomes.RAST.CDS.1255, Parageobacillus_toebii_MAG_01__testmultiplegenomes.RAST.CDS.620, Parageobacillus_toebii_MAG_01__testmultiplegenomes.RAST.CDS.2286, Parageobacillus_toebii_MAG_01__testmultiplegenomes.RAST.CDS.1845